Arginine and proline metabolism in Corynebacterium mastitidis DSM 44356
Subsystem of EMBL GEMs Corynebacterium mastitidis DSM 44356, a genome-scale metabolic model of Corynebacterium mastitidis DSM 44356. It holds 25 reactions and 19 genes.
The model file names no subsystems; reactions are grouped by the subsystem or pathway that their identifiers have in BiGG, VMH, KEGG or MetaCyc, so a group may be only a fragment of its pathway.

reaction | equation | compartment | EC | gene rule | PMID
ABTA: 4-aminobutyrate transaminase | 4-Aminobutanoate + 2-Oxoglutarate -> L-Glutamate + Succinic semialdehyde | cytosol | 2.6.1.19 | B140_RS0103715 | -
ACGS: N-acetylglutamate synthase | Acetyl-CoA + L-Glutamate -> N-Acetyl-L-glutamate + Coenzyme A + H+ | cytosol | 2.3.1.1 | argJ | -
ACGK: Acetylglutamate kinase | N-Acetyl-L-glutamate + ATP -> N-Acetyl-L-glutamyl 5-phosphate + ADP | cytosol | 2.7.2.8 | argB | -
AGPR: N-acetyl-g-glutamyl-phosphate reductase | N-Acetyl-L-glutamate 5-semialdehyde + Nicotinamide adenine dinucleotide phosphate + Phosphate <-> N-Acetyl-L-glutamyl 5-phosphate + H+ + Nicotinamide adenine dinucleotide phosphate - reduced | cytosol | 1.2.1.38 | argC | -
ACOTA: Acetylornithine transaminase | N2-Acetyl-L-ornithine + 2-Oxoglutarate <-> N-Acetyl-L-glutamate 5-semialdehyde + L-Glutamate | cytosol | 2.6.1.11 | B140_RS0106610 | -
NACODA: N-acetylornithine deacetylase | N-Acetyl-L-glutamate 5-semialdehyde + H2O -> Acetate + L-Glutamate 5-semialdehyde | cytosol | - | B140_RS0103340 | -
G5SADs: L-glutamate 5-semialdehyde dehydratase (spontaneous) | L-Glutamate 5-semialdehyde -> 1-Pyrroline-5-carboxylate + H+ + H2O | cytosol | - | none (spontaneous) | -
P5CD: 1-pyrroline-5-carboxylate dehydrogenase | 1-Pyrroline-5-carboxylate + 2 H2O + Nicotinamide adenine dinucleotide -> L-Glutamate + H+ + Nicotinamide adenine dinucleotide - reduced | cytosol | 1.5.1.12 | B140_RS0102980 | -
GLU5K: Glutamate 5-kinase | ATP + L-Glutamate -> ADP + L-Glutamate 5-phosphate | cytosol | 2.7.2.11 | proB | -
G5SD: Glutamate-5-semialdehyde dehydrogenase | L-Glutamate 5-phosphate + H+ + Nicotinamide adenine dinucleotide phosphate - reduced -> L-Glutamate 5-semialdehyde + Nicotinamide adenine dinucleotide phosphate + Phosphate | cytosol | 1.2.1.41 | B140_RS0101990 | -
G5SD2: Glutamate 5 semialdehyde dehydrogenase | L-Glutamate 5-phosphate + H+ + Nicotinamide adenine dinucleotide - reduced -> L-Glutamate 5-semialdehyde + Nicotinamide adenine dinucleotide + Phosphate | cytosol | 1.2.1.41 | B140_RS0101990 | -
P5CR: Pyrroline-5-carboxylate reductase | 1-Pyrroline-5-carboxylate + 2 H+ + Nicotinamide adenine dinucleotide phosphate - reduced -> Nicotinamide adenine dinucleotide phosphate + L-Proline | cytosol | 1.5.1.2 | proC | -
PROD2: Proline dehydrogenase | Flavin adenine dinucleotide oxidized + L-Proline -> 1-Pyrroline-5-carboxylate + Flavin adenine dinucleotide reduced + H+ | cytosol | 1.5.99.8 | B140_RS0102980 | -
P5CRx: Pyrroline-5-carboxylate reductase(nadh) | 1-Pyrroline-5-carboxylate + 2 H+ + Nicotinamide adenine dinucleotide - reduced -> Nicotinamide adenine dinucleotide + L-Proline | cytosol | 1.5.99.8 | proC | -
SSALx: Succinate-semialdehyde dehydrogenase (NAD) | H2O + Nicotinamide adenine dinucleotide + Succinic semialdehyde -> 2 H+ + Nicotinamide adenine dinucleotide - reduced + Succinate | cytosol | 1.2.1.24 | B140_RS0104460 | -
SSALy: Succinate-semialdehyde dehydrogenase (NADP) | H2O + Nicotinamide adenine dinucleotide phosphate + Succinic semialdehyde -> 2 H+ + Nicotinamide adenine dinucleotide phosphate - reduced + Succinate | cytosol | 1.2.1.79 | B140_RS0106445 or B140_RS0104460 | -
ACODA: Acetylornithine deacetylase | N2-Acetyl-L-ornithine + H2O -> Acetate + Ornithine | cytosol | 3.5.1.16 | B140_RS0103340 | -
OCBT: Ornithine carbamoyltransferase | Carbamoyl phosphate + Ornithine <-> L-Citrulline + H+ + Phosphate | cytosol | 2.1.3.3 | argF | -
ARGSS: Argininosuccinate synthase | L-Aspartate + ATP + L-Citrulline -> AMP + N(omega)-(L-Arginino)succinate + H+ + Diphosphate | cytosol | 6.3.4.5 | B140_RS0106600 | -
ARGSL: Argininosuccinate lyase | N(omega)-(L-Arginino)succinate <-> L-Arginine + Fumarate | cytosol | 4.3.2.1 | argH | -
ORNCD: Ornithine cyclodeaminase | Ornithine -> Ammonium + L-Proline | cytosol | 4.3.1.12 | B140_RS0102985 | -
ADMDC: Adenosylmethionine decarboxylase | S-Adenosyl-L-methionine + H+ -> S-Adenosylmethioninamine + CO2 | cytosol | 4.1.1.50 | - | -
SPMS: Spermidine synthase | S-Adenosylmethioninamine + Putrescine -> 5-Methylthioadenosine + H+ + Spermidine | cytosol | 2.5.1.16 | B140_RS0100850 | -
MTAN: Methylthioadenosine nucleosidase | 5-Methylthioadenosine + H2O -> 5-Methylthio-D-ribose + Adenine | cytosol | 3.2.2.9 | - | -
CBPS: Carbamoyl-phosphate synthase (glutamine-hydrolysing) | 2 ATP + L-Glutamine + H2O + Bicarbonate -> 2 ADP + Carbamoyl phosphate + L-Glutamate + 2 H+ + Phosphate | cytosol | 6.3.5.5 | carB or carA | -